model1 (xw685813-arch/ecixeh674): One carbon pool by folate
Organism: an organism or community that the file does not name
9 reactions and 7 genes.
The model file names no subsystems; reactions are grouped by the subsystem or pathway that their identifiers have in BiGG, VMH, KEGG or MetaCyc, so a group may be only a fragment of its pathway.

- NADP + 5-Methyltetrahydrofolate ⇌ NADPH + H+ + 5-10-Methylenetetrahydrofolate in the cytosol. 5-methyltetrahydrofolate:NADP+ oxidoreductase (EC 1.5.1.20), encoded by yuan-3zusi.CDS.1263. Rhea 19820; KEGG R01224; MetaNetX MNXR101752, MNXR141868.
- NADP + 5-10-Methylenetetrahydrofolate ⇌ NADPH + 5-10-Methenyltetrahydrofolate in the cytosol. 5,10-methylenetetrahydrofolate:NADP+ oxidoreductase (EC 1.5.1.5), encoded by yuan-3zusi.CDS.941. Rhea 22815; KEGG R01220; MetaNetX MNXR101749, MNXR141865.
- H2O + 5-10-Methenyltetrahydrofolate ⇌ H+ + 10-Formyltetrahydrofolate in the cytosol. 5,10-Methenyltetrahydrofolate 5-hydrolase(decyclizing) (EC 3.5.4.9), encoded by yuan-3zusi.CDS.941. Rhea 23703; KEGG R01655; MetaNetX MNXR101748.
- 2 H+ + Tetrahydrofolate + N-Formyl-GAR ⇌ H2O + 5-10-Methenyltetrahydrofolate + GAR in the cytosol. rxn03005 (EC 2.1.2.2), encoded by yuan-3zusi.CDS.2734. Rhea 31134; KEGG R04326; MetaNetX MNXR139269.
- H2O + 5-10-Methenyltetrahydrofolate ⇌ H+ + 5-Formyltetrahydrofolate in the cytosol. S-Aminomethyldihydrolipoylprotein:(6S)-tetrahydrofolate aminomethyltransferase (ammonia-forming) (EC 2.1.2.10), encoded by yuan-3zusi.CDS.2438. KEGG R02300; MetaNetX MNXR99614.
- ATP + 5-Formyltetrahydrofolate → ADP + Phosphate + 5-10-Methenyltetrahydrofolate in the cytosol. 5-Formyltetrahydrofolate cyclo-ligase (ADP-forming) (EC 6.3.3.2), encoded by yuan-3zusi.CDS.1158. Rhea 10491; KEGG R02301; MetaNetX MNXR99668.
- ATP + Formate + Tetrahydrofolate → ADP + Phosphate + 10-Formyltetrahydrofolate in the cytosol. Formate:tetrahydrofolate ligase (ADP-forming) (EC 6.3.4.3), encoded by yuan-3zusi.CDS.868. KEGG R00943; MetaNetX MNXR139016.
- NADP + Tetrahydrofolate ⇌ NADPH + H+ + Dihydrofolate in the cytosol. 5,6,7,8-Tetrahydrofolate:NADP+ oxidoreductase (EC 1.5.1.3), encoded by yuan-3zusi.CDS.408. Rhea 15011, 15012; KEGG R00939; MetaNetX MNXR139012.
- NADP + Dihydrofolate ⇌ NADPH + H+ + Folate in the cytosol. Dihydrofolate:NADP+ oxidoreductase (EC 1.5.1.3), encoded by yuan-3zusi.CDS.408. Rhea 31106; KEGG R02236; MetaNetX MNXR97400.